KBase model GCF_000012725.1: Transport
Organism: Nitrobacter winogradskyi Nb-255
20 reactions and 26 genes.
The model file names no subsystems; reactions are grouped by the subsystem or pathway that their identifiers have in BiGG, VMH, KEGG or MetaCyc, so a group may be only a fragment of its pathway.

1. Lead (Pb+2) ABC transporter (rxn10344_c0)
   H2O [cytosol] + ATP [cytosol] + Pb [cytosol] => ADP [cytosol] + Phosphate [cytosol] + H+ [cytosol] + Pb [extracellular space]
   Genes: NWI_RS10175 and NWI_RS16275 and NWI_RS04725

2. phosphate ABC transporter permease protein (rxn11268_c0)
   PPi [cytosol] + H+ [cytosol] => PPi [extracellular space] + H+ [extracellular space]
   Genes: NWI_RS10590

3. hexanesulfonate transport via ABC system (rxn05585_c0)
   H2O [cytosol] + ATP [cytosol] + hexanesulfonate [extracellular space] => ADP [cytosol] + Phosphate [cytosol] + H+ [cytosol] + hexanesulfonate [cytosol]
   Genes: NWI_RS03540

4. cytochrome oxidase bo3 (ubiquinol-8: 2.5 protons) (rxn10113_c0)
   0.5 O2 [cytosol] + 2.5 H+ [cytosol] + Ubiquinol-8 [cytosol] => H2O [cytosol] + 2.5 H+ [extracellular space] + Ubiquinone-8 [cytosol]
   Genes: NWI_RS03990 or NWI_RS03995 or NWI_RS14525 or (NWI_RS13595 and NWI_RS13590)

5. ATP phosphohydrolase (vitamin B12-importing) (rxn05515_c0), EC 3.6.3.33
   H2O [cytosol] + ATP [cytosol] + Vitamin B12r [extracellular space] => ADP [cytosol] + Phosphate [cytosol] + H+ [cytosol] + Vitamin B12r [cytosol]
   Genes: NWI_RS15865 and NWI_RS15875 and NWI_RS15870

6. Mg2+-importing ATPase (rxn10571_c0), EC 3.6.3.2, 7.2.2.m
   H2O [cytosol] + ATP [cytosol] + Mg [extracellular space] => ADP [cytosol] + Phosphate [cytosol] + H+ [cytosol] + Mg [cytosol]

7. Inorganic phosphate transporter (rxn05312_c0), EC 2.A.20.-.-
   Phosphate [cytosol] + H+ [cytosol] => Phosphate [extracellular space] + H+ [extracellular space]
   Genes: NWI_RS10590

8. Proton sodium antiport (rxn05209_c0)
   H+ [cytosol] + Na+ [extracellular space] <=> H+ [extracellular space] + Na+ [cytosol]
   Genes: NWI_RS03160 or (NWI_RS04555 and NWI_RS14825) or NWI_RS01760 or NWI_RS01760

9. cysteate transport via ABC system (rxn05599_c0)
   H2O [cytosol] + ATP [cytosol] + L-Cysteate [extracellular space] => ADP [cytosol] + Phosphate [cytosol] + H+ [cytosol] + L-Cysteate [cytosol]
   Genes: NWI_RS03540

10. MOPS transport via ABC system (rxn05620_c0)
   H2O [cytosol] + ATP [cytosol] + MOPS [extracellular space] => ADP [cytosol] + Phosphate [cytosol] + H+ [cytosol] + MOPS [cytosol]
   Genes: NWI_RS03540

11. sulfate transport in via proton symport (rxn05651_c0), EC 2.A.53.-.-
   Sulfate [extracellular space] + H+ [extracellular space] <=> Sulfate [cytosol] + H+ [cytosol]
   Genes: NWI_RS10785

12. cytochrome-c oxidase (H+/e- = 2) (rxn10043_c0), EC 1.9.3.1
   0.5 O2 [cytosol] + 6 H+ [cytosol] + 2 Cytochrome c2+ [cytosol] <=> H2O [cytosol] + 4 H+ [extracellular space] + 2 Cytochrome c3+ [cytosol]
   Genes: NWI_RS12055 and NWI_RS03975 and NWI_RS03950 and NWI_RS12050 and NWI_RS01195 and NWI_RS03955 and NWI_RS01175 and NWI_RS01170

13. O2 transport via diffusion (rxn05468_c0)
   O2 [extracellular space] <=> O2 [cytosol]

14. Vitamin ABC transport (rxn05187_c0)
   H2O [cytosol] + ATP [cytosol] + Vitamin B12 [extracellular space] => ADP [cytosol] + Phosphate [cytosol] + H+ [cytosol] + Vitamin B12 [cytosol]
   Genes: NWI_RS15865 and NWI_RS15875 and NWI_RS15870

15. CO2 transporter via diffusion (rxn05467_c0)
   CO2 [extracellular space] <=> CO2 [cytosol]

16. chlorideion transport out via diffusion (rxn10473_c0)
   Cl- [extracellular space] => Cl- [cytosol]

17. Ammonia transport via diffusion (rxn05466_c0)
   NH3 [extracellular space] => NH3 [cytosol]

18. cobalt transport in/out via permease (no H+) (rxn10474_c0)
   Co2+ [extracellular space] => Co2+ [cytosol]

19. Copper transport via ABC system (rxn10481_c0)
   H2O [cytosol] + ATP [cytosol] + Cu2+ [extracellular space] => ADP [cytosol] + Phosphate [cytosol] + Cu2+ [cytosol] + H+ [cytosol]
   Genes: NWI_RS10175 and NWI_RS16275 and NWI_RS04725

20. Copper-transporting ATPase (rxn05528_c0), EC 3.6.3.-, 3.6.3.4, 3.A.3.-.-
   H2O [cytosol] + ATP [cytosol] + Cu2+ [cytosol] => ADP [cytosol] + Phosphate [cytosol] + Cu2+ [extracellular space] + H+ [cytosol]
   Genes: NWI_RS10175 and NWI_RS16275 and NWI_RS04725